A KEGG organism pathway
Organism: Candidatus Methylopumilus rimovensis (Prokaryotes > Bacteria > Betaproteobacteria > Methylopumilus)
The steps and any description are KEGG's general ones. This genome's genes are matched to them by orthology.
Only part of this genome's gene assignments is listed here.

Reaction sequence 1 (genes listed for only part of it)
Step 1: IMP => N6-(1,2-Dicarboxyethyl)-AMP. Reaction R01135.
Step 2: N6-(1,2-Dicarboxyethyl)-AMP => AMP. N6-(1,2-Dicarboxyethyl)-AMP <=> Fumarate + AMP (R01083, EC 4.3.2.2). Catalysed by adenylosuccinate lyase: purB (FIT61_04610).
Step 3: AMP <=> ADP. Reaction R00127 or R00333.
Step 4: ADP <=> ATP. ATP + NDP <=> ADP + Nucleoside triphosphate (R00331, EC 2.7.4.6). Catalysed by nucleoside-diphosphate kinase: FIT61_02815.

Reaction sequence 2 (genes listed for only part of it)
Step 1: IMP => Xanthosine 5'-phosphate. IMP + NAD+ + H2O <=> Xanthosine 5'-phosphate + NADH + H+ (R01130, EC 1.1.1.205). Catalysed by IMP dehydrogenase: guaB (FIT61_02540).
Step 2: Xanthosine 5'-phosphate => GMP. ATP + Xanthosine 5'-phosphate + Ammonia <=> AMP + Diphosphate + GMP (R01230, EC 6.3.5.2). Catalysed by GMP synthase (glutamine-hydrolysing): guaA (FIT61_02535). Alternatively: ATP + Xanthosine 5'-phosphate + L-Glutamine + H2O <=> AMP + Diphosphate + GMP + L-Glutamate (R01231, EC 6.3.5.2). Catalysed by GMP synthase (glutamine-hydrolysing): guaA.
Step 3: GMP <=> GDP. Reaction R00332.
Step 4: GDP <=> GTP. ATP + GDP <=> ADP + GTP (R00330, EC 2.7.4.6). Catalysed by nucleoside-diphosphate kinase: FIT61_02815.

Reaction sequence 3 (genes listed for only part of it)
Step 1: UMP <=> UDP. Reaction R00158.
Step 2: UDP <=> UTP. ATP + UDP <=> ADP + UTP (R00156, EC 2.7.4.6). Catalysed by nucleoside-diphosphate kinase: FIT61_02815.
Step 3: UTP => CTP. ATP + UTP + Ammonia <=> ADP + Orthophosphate + CTP (R00571, EC 6.3.4.2). Catalysed by CTP synthase: FIT61_04105. Alternatively: ATP + UTP + L-Glutamine + H2O <=> ADP + Orthophosphate + CTP + L-Glutamate (R00573, EC 6.3.4.2). Catalysed by CTP synthase: FIT61_04105.
Step 4: CTP <=> CDP. ATP + CDP <=> ADP + CTP (R00570, EC 2.7.4.6). Catalysed by nucleoside-diphosphate kinase: FIT61_02815.

Reaction sequence 4 (genes listed for only part of it)
Step 1: ADP => dADP. Reaction R02017.
Step 2: dADP <=> dATP. ATP + dADP <=> ADP + dATP (R01137, EC 2.7.4.6). Catalysed by nucleoside-diphosphate kinase: FIT61_02815.
Step 3: New starting compound: GDP => dGDP. Reaction R02019.
Step 4: dGDP <=> dGTP. ATP + dGDP <=> ADP + dGTP (R01857, EC 2.7.4.6). Catalysed by nucleoside-diphosphate kinase: FIT61_02815.
Step 5: New starting compound: CDP => dCDP. Reaction R02024.
Step 6: dCDP <=> dCTP. ATP + dCDP <=> ADP + dCTP (R02326, EC 2.7.4.6). Catalysed by nucleoside-diphosphate kinase: FIT61_02815.
Step 7: New starting compound: UDP <=> dUDP. Reaction R02018.
Step 8: dUDP <=> dUTP. ATP + dUDP <=> ADP + dUTP (R02331, EC 2.7.4.6). Catalysed by nucleoside-diphosphate kinase: FIT61_02815.

Reaction sequence 5 (genes listed for only part of it)
Step 1: AMP => IMP. Reaction R00181.
Step 2: IMP => Inosine. IMP + H2O <=> Inosine + Orthophosphate (R01126, EC 3.1.3.5). Catalysed by 5'/3'-nucleotidase: surE (FIT61_04625).
Step 3: From the substrate of step 1: AMP => Adenosine. AMP + H2O <=> Adenosine + Orthophosphate (R00183, EC 3.1.3.5). Catalysed by 5'/3'-nucleotidase: surE.
Step 4: Adenosine => Inosine. Adenosine + H2O <=> Inosine + Ammonia (R01560, EC 3.5.4.4). Catalysed by purine-nucleoside/S-methyl-5'-thioadenosine phosphorylase / adenosine deaminase: pgeF (FIT61_02870).
Step 5: Inosine <=> Hypoxanthine. Inosine + Orthophosphate <=> Hypoxanthine + alpha-D-Ribose 1-phosphate (R01863, EC 2.4.2.1). Catalysed by purine-nucleoside/S-methyl-5'-thioadenosine phosphorylase / adenosine deaminase: pgeF.
Step 6: Hypoxanthine => Xanthine. Reaction R01768 or R01769.
Step 7: Xanthine => Urate. Reaction R02103 or R02107.

Reaction sequence 6 (genes listed for only part of it)
Step 1: GMP => Guanosine. GMP + H2O <=> Guanosine + Orthophosphate (R01227, EC 3.1.3.5). Catalysed by 5'/3'-nucleotidase: surE.
Step 2: Guanosine <=> Guanine. Guanosine + Orthophosphate <=> Guanine + alpha-D-Ribose 1-phosphate (R02147, EC 2.4.2.1). Catalysed by purine-nucleoside/S-methyl-5'-thioadenosine phosphorylase / adenosine deaminase: pgeF.
Step 3: Guanine => Xanthine. Reaction R01676.
Step 4: Xanthine => Urate. Reaction R02103 or R02107.

Further reactions
  dTDP <=> dTTP. ATP + dTDP <=> ADP + dTTP (R02093, EC 2.7.4.6). Catalysed by nucleoside-diphosphate kinase: FIT61_02815.
  dGMP => Deoxyguanosine. dGMP + H2O <=> Deoxyguanosine + Orthophosphate (R01968, EC 3.1.3.5). Catalysed by 5'/3'-nucleotidase: surE.
  Uracil => UMP. UMP + Diphosphate <=> Uracil + 5-Phospho-alpha-D-ribose 1-diphosphate (R00966, EC 2.4.2.9). Catalysed by pyrimidine operon attenuation protein / uracil phosphoribosyltransferase: pyrR (FIT61_04895).
  UMP => Uridine. UMP + H2O <=> Uridine + Orthophosphate (R00963, EC 3.1.3.5). Catalysed by 5'/3'-nucleotidase: surE.
  CMP => Cytidine. CMP + H2O <=> Cytidine + Orthophosphate (R00511, EC 3.1.3.5). Catalysed by 5'/3'-nucleotidase: surE.
  CMP <=> CDP. ATP + CMP <=> ADP + CDP (R00512, EC 2.7.4.25). Catalysed by CMP/dCMP kinase: FIT61_03955.
  dUMP => Deoxyuridine. dUMP + H2O <=> Deoxyuridine + Orthophosphate (R02102, EC 3.1.3.5). Catalysed by 5'/3'-nucleotidase: surE.
  dCMP => Deoxycytidine. dCMP + H2O <=> Deoxycytidine + Orthophosphate (R01664, EC 3.1.3.5). Catalysed by 5'/3'-nucleotidase: surE.
  dCMP <=> dCDP. ATP + dCMP <=> ADP + dCDP (R01665, EC 2.7.4.25). Catalysed by CMP/dCMP kinase: FIT61_03955.
  dTMP => Thymidine. dTMP + H2O <=> Thymidine + Orthophosphate (R01569, EC 3.1.3.5). Catalysed by 5'/3'-nucleotidase: surE.
  Adenosine <=> Adenine. Adenosine + Orthophosphate <=> Adenine + alpha-D-Ribose 1-phosphate (R01561, EC 2.4.2.1). Catalysed by purine-nucleoside/S-methyl-5'-thioadenosine phosphorylase / adenosine deaminase: pgeF.
  Xanthosine 5'-phosphate => Xanthosine. Xanthosine 5'-phosphate + H2O <=> Xanthosine + Orthophosphate (R02719, EC 3.1.3.5). Catalysed by 5'/3'-nucleotidase: surE.
  XTP => Xanthosine 5'-phosphate. XTP + H2O <=> Xanthosine 5'-phosphate + Diphosphate (R02720, EC 3.6.1.66). Catalysed by XTP/dITP diphosphohydrolase: rdgB (FIT61_00150).
  dIDP <=> dITP. ATP + dIDP <=> ADP + dITP (R03530, EC 2.7.4.6). Catalysed by nucleoside-diphosphate kinase: FIT61_02815.
  dITP => 2'-Deoxyinosine 5'-phosphate. dITP + H2O <=> 2'-Deoxyinosine 5'-phosphate + Diphosphate (R03531, EC 3.6.1.66). Catalysed by XTP/dITP diphosphohydrolase: rdgB.
  2'-Deoxyinosine 5'-phosphate => Deoxyinosine. 2'-Deoxyinosine 5'-phosphate + H2O <=> Deoxyinosine + Orthophosphate (R12958, EC 3.1.3.5). Catalysed by 5'/3'-nucleotidase: surE.
  IDP <=> ITP. ATP + IDP <=> ADP + ITP (R00722, EC 2.7.4.6). Catalysed by nucleoside-diphosphate kinase: FIT61_02815.
  dAMP => Deoxyadenosine. dAMP + H2O <=> Deoxyadenosine + Orthophosphate (R02088, EC 3.1.3.5). Catalysed by 5'/3'-nucleotidase: surE.

Name of this pathway: Nucleotide metabolism - Candidatus Methylopumilus rimovensis
KEGG pathway mrk01232
Class: Pathway map

Modules complete in this genome
  Adenine ribonucleotide biosynthesis, IMP => ADP,ATP (M00049)
